One subsystem of 463025.4 (emmamglass/ProbioticsAndWomensHealth), a genome-scale metabolic model of Bordetella bronchialis: 4 reactions and 7 genes.
The model file names no subsystems; reactions are grouped by the subsystem or pathway that their identifiers have in BiGG, VMH, KEGG or MetaCyc, so a group may be only a fragment of its pathway.
The model names genes by KEGG entries, such as bbro:BAU06_01475. These are probably homologs, not this organism's own genes.

1. Plasmenylethanolamine ethanolamine phosphohydrolase, EC 3.1.4.3
   Plasmenylethanolamine + H2O <-> 1-Alkenyl-2-acylglycerol + H+ + Phosphoethanolamine  (cytosol)
   Genes: bbro:BAU06_01475 or bbro:BAU06_09825 or thw:BMG03_10995 or bbro:BAU06_15205

2. R07385, EC 3.1.4.4
   H2O + Plasmenylethanolamine <-> Aminoethanol + 2-Acyl-1-(1-alkenyl)-sn-glycero-3-phosphate + H+  (cytosol)
   Genes: pox:MB84_26790 or pfg:AB870_00235

3. Plasmanylcholine 2-acylhydrolase, EC 3.1.1.4
   1-Radyl-2-acyl-sn-glycero-3-phosphocholine + H2O <-> 1-Alkyl-sn-glycero-3-phosphocholine + Carboxylic acid + H+  (cytosol)
   Genes: dsu:Dsui_1846

4. Plasmenylethanolamine 2-acylhydrolase, EC 3.1.1.4
   H2O + Plasmenylethanolamine <-> 1-Alkenylglycerophosphoethanolamine + Carboxylic acid + H+  (cytosol)
   Genes: dsu:Dsui_1846

Genes: bbro:BAU06_01475, bbro:BAU06_09825, thw:BMG03_10995, bbro:BAU06_15205, pox:MB84_26790, pfg:AB870_00235, dsu:Dsui_1846

Subsystem: Ether lipid metabolism